One subsystem of AGORA2 Streptococcus agalactiae MRI Z1 198, a genome-scale metabolic model of Streptococcus agalactiae MRI Z1 198, version 2.01: 4 reactions and 4 genes.

1. GTP Cyclohydrolase I, EC 3.5.4.16
   GTP + Water -> 7,8-dihydroneopterin 3-triphosphate(4-) + Formate + proton  (cytosol)
   Genes: 1154835.3.616_1.peg

2. Tetrahydrobiopterin-4A-Carbinolamine Dehydratase
   4a-hydroxytetrahydrobiopterin -> 6,7-dihydrobiopterin + Water  (cytosol)
   Genes: WP_017647515.1

3. 6, 7-Dihydropteridine Reductase, EC 1.5.1.34
   6,7-dihydrobiopterin + proton + Nicotinamide adenine dinucleotide - reduced -> Nicotinamide adenine dinucleotide + 5,6,7,8-tetrahydrobiopterin  (cytosol)
   Genes: SAG0111_RS110975 or SAG0111_RS111925

4. NADPH:6, 7-Dihydropteridine Oxidoreductase Ec:1.5.1.34
   6,7-dihydrobiopterin + proton + Nicotinamide adenine dinucleotide phosphate - reduced -> Nicotinamide adenine dinucleotide phosphate + 5,6,7,8-tetrahydrobiopterin  (cytosol)
   Genes: SAG0111_RS111925 or SAG0111_RS110975

Subsystem: Tetrahydrobiopterin metabolism